D-galactosamine and N-acetyl-D-galactosamine degradation in an organism or community that the file does not name
Subsystem of GCA_000020225.1 (dienerlab/2026_strain_course), a genome-scale metabolic model of an organism or community that the file does not name. It holds 3 reactions and 3 genes.

1. N-Acetyl-D-glucosamine-6-phosphate amidohydrolase, EC 3.5.1.25
   H2O + N-Acetyl-D-glucosamine 6-phosphate -> Acetate + D-Glucosamine phosphate  (cytosol)
   Genes: CP001071_1_951

2. N-Acetyl-D-galactosamine 6-phosphate amidohydrolase, EC 3.5.1.25
   H2O + N-Acetyl-D-galactosamine 6-phosphate <-> Acetate + D-Galactosamine 6-phosphate  (cytosol)
   Genes: CP001071_1_951

3. ATP:D-tagatose-6-phosphate 1-phosphotransferase, EC 2.7.1.11
   ATP + D-Tagatose 6-phosphate -> H+ + ADP + D-Tagatose 1,6-biphosphate  (cytosol)
   Genes: CP001071_1_1483 or CP001071_1_211

Genes: CP001071_1_951, CP001071_1_1483, CP001071_1_211